Fatty acid synthesis in Thermus scotoductus DSM 8553
Subsystem of AGORA2 Thermus scotoductus DSM 8553, a genome-scale metabolic model of Thermus scotoductus DSM 8553, version 2.01. It holds 118 reactions and 13 genes.

reaction | equation | compartment | EC | gene rule | PMID
3OAS2M3: 2-methylpropionyl-ACPmalonyl-[acyl-carrier-protein] C-acyltransferase (decarboxylating) | 2-methylpropionyl-ACP,isobutyryl-ACP + H+ + Malonyl-[acyl-carrier protein] => 4-methyl-3-oxo-pentanoyl-ACP + acyl carrier protein + CO2 | cytosol | 2.3.1.41 | fabF [F604_RS0107730] and F604_RS0107755 | -
3OAR4M5: 4-methyl-3-oxo-pentanoyl-ACPNADP+ oxidoreductase | 4-methyl-3-oxo-pentanoyl-ACP + H+ + NADPH <=> 4-methyl-3-hydroxy-pentanoyl-ACP + NADP+ | cytosol | 1.1.1.100 | F604_RS0107640 or fabG [F604_RS0107745] | -
3OAS3M4: 3-methylbutanoyl-ACPmalonyl-[acyl-carrier-protein] C-acyltransferase (decarboxylating) | 3-methylbutanoyl-ACP,isovaleryl-ACP + H+ + Malonyl-[acyl-carrier protein] => 5-methyl-3-oxo-hexanoyl-ACP + acyl carrier protein + CO2 | cytosol | 2.3.1.41 | fabF [F604_RS0107730] and F604_RS0107755 | -
3OAR5M6: 5-methyl-3-oxo-hexanoyl-ACPNADP+ oxidoreductase | 5-methyl-3-oxo-hexanoyl-ACP + H+ + NADPH <=> 5-methyl-3-hydroxy-hexanoyl-ACP + NADP+ | cytosol | 1.1.1.100 | fabG [F604_RS0107745] or F604_RS0107640 | -
3HAD5M6: 5-methyl-3-hydroxy-hexanoyl-ACP hydro-lyase | 5-methyl-3-hydroxy-hexanoyl-ACP => 5-methyl-trans-hex-2-enoyl-ACP + H2O | cytosol | 4.2.1.59 | - | -
EAR5M6x: 5-methyl-trans-hex-2-enoyl-ACPNAD+ oxidoreductase (A-specific) | 5-methyl-trans-hex-2-enoyl-ACP + H+ + NADH => 5-methyl-hexanoyl-ACP + NAD+ | cytosol | 1.3.1.9 | F604_RS0103275 | -
3OAS5M6: 5-methyl-hexanoyl-ACPmalonyl-[acyl-carrier-protein] C-acyltransferase (decarboxylating) | 5-methyl-hexanoyl-ACP + H+ + Malonyl-[acyl-carrier protein] => 7-methyl-3-oxo-octanoyl-ACP + acyl carrier protein + CO2 | cytosol | 2.3.1.41 | F604_RS0107755 and fabF [F604_RS0107730] | -
3OAR7M8: 7-methyl-3-oxo-octanoyl-ACPNADP+ oxidoreductase | 7-methyl-3-oxo-octanoyl-ACP + H+ + NADPH <=> 7-methyl-3-hydroxy-octanoyl-ACP + NADP+ | cytosol | 1.1.1.100 | fabG [F604_RS0107745] or F604_RS0107640 | -
3HAD7M8: 7-methyl-3-hydroxy-octanoyl-ACP hydro-lyase | 7-methyl-3-hydroxy-octanoyl-ACP => 7-methyl-trans-oct-2-enoyl-ACP + H2O | cytosol | 4.2.1.59 | - | -
EAR7M8x: 7-methyl-trans-oct-2-enoyl-ACPNAD+ oxidoreductase (A-specific) | 7-methyl-trans-oct-2-enoyl-ACP + H+ + NADH => 7-methyl-octanoyl-ACP + NAD+ | cytosol | 1.3.1.9 | F604_RS0103275 | -
3OAS7M8: 7-methyl-octanoyl-ACPmalonyl-[acyl-carrier-protein] C-acyltransferase (decarboxylating) | 7-methyl-octanoyl-ACP + H+ + Malonyl-[acyl-carrier protein] => 9-methyl-3-oxo-decanoyl-ACP + acyl carrier protein + CO2 | cytosol | 2.3.1.41 | F604_RS0107755 and fabF [F604_RS0107730] | -
3OAR9M10: 9-methyl-3-oxo-decanoyl-ACPNADP+ oxidoreductase | 9-methyl-3-oxo-decanoyl-ACP + H+ + NADPH <=> 9-methyl-3-hydroxy-decanoyl-ACP + NADP+ | cytosol | 1.1.1.100 | F604_RS0107640 or fabG [F604_RS0107745] | -
3HAD9M10: 9-methyl-3-hydroxy-decanoyl-ACP hydro-lyase | 9-methyl-3-hydroxy-decanoyl-ACP => 9-methyl-trans-dec-2-enoyl-ACP + H2O | cytosol | 4.2.1.59 | - | -
EAR9M10x: 9-methyl-trans-dec-2-enoyl-ACPNAD+ oxidoreductase (A-specific) | 9-methyl-trans-dec-2-enoyl-ACP + H+ + NADH => 9-methyl-decanoyl-ACP + NAD+ | cytosol | 1.3.1.9 | F604_RS0103275 | -
3OAS9M10: 9-methyl-decanoyl-ACPmalonyl-[acyl-carrier-protein] C-acyltransferase (decarboxylating) | 9-methyl-decanoyl-ACP + H+ + Malonyl-[acyl-carrier protein] => 11-methyl-3-oxo-dodecanoyl-ACP + acyl carrier protein + CO2 | cytosol | 2.3.1.41 | fabF [F604_RS0107730] and F604_RS0107755 | -
3OAR11M12: 11-methyl-3-oxo-dodecanoyl-ACPNADP+ oxidoreductase | 11-methyl-3-oxo-dodecanoyl-ACP + H+ + NADPH <=> 11-methyl-3-hydroxy-dodecanoyl-ACP + NADP+ | cytosol | 1.1.1.100 | F604_RS0107640 or fabG [F604_RS0107745] | -
3HAD11M12: 11-methyl-3-hydroxy-dodecanoyl-ACP hydro-lyase | 11-methyl-3-hydroxy-dodecanoyl-ACP => 11-methyl-trans-dodec-2-enoyl-ACP + H2O | cytosol | 4.2.1.59 | - | -
EAR11M12x: 11-methyl-trans-dodec-2-enoyl-ACPNAD+ oxidoreductase (A-specific) | 11-methyl-trans-dodec-2-enoyl-ACP + H+ + NADH => 11-methyl-dodecanoyl-ACP + NAD+ | cytosol | 1.3.1.9 | F604_RS0103275 | -
3OAS11M12: 11-methyl-dodecanoyl-ACPmalonyl-[acyl-carrier-protein] C-acyltransferase (decarboxylating) | 11-methyl-dodecanoyl-ACP + H+ + Malonyl-[acyl-carrier protein] => 13-methyl-3-oxo-tetra-decanoyl-ACP + acyl carrier protein + CO2 | cytosol | 2.3.1.41 | F604_RS0107755 and fabF [F604_RS0107730] | -
3OAR13M14: 13-methyl-3-oxo-tetra-decanoyl-ACPNADP+ oxidoreductase | 13-methyl-3-oxo-tetra-decanoyl-ACP + H+ + NADPH <=> 13-methyl-3-hydroxy-tetra-decanoyl-ACP + NADP+ | cytosol | 1.1.1.100 | F604_RS0107640 or fabG [F604_RS0107745] | -
3HAD13M14: 13-methyl-3-hydroxy-tetra-decanoyl-ACP hydro-lyase | 13-methyl-3-hydroxy-tetra-decanoyl-ACP => 13-methyl-trans-tetra-dec-2-enoyl-ACP + H2O | cytosol | 4.2.1.59 | - | -
EAR13M14x: 13-methyl-trans-tetra-dec-2-enoyl-ACPNAD+ oxidoreductase (A-specific) | 13-methyl-trans-tetra-dec-2-enoyl-ACP + H+ + NADH => 13-methyl-tetra-decanoyl-ACP + NAD+ | cytosol | 1.3.1.9 | F604_RS0103275 | -
3OAS13M14: 13-methyl-tetra-decanoyl-ACPmalonyl-[acyl-carrier-protein] C-acyltransferase (decarboxylating) | 13-methyl-tetra-decanoyl-ACP + H+ + Malonyl-[acyl-carrier protein] => 15-methyl-3-oxo-hexa-decanoyl-ACP + acyl carrier protein + CO2 | cytosol | 2.3.1.41 | F604_RS0107755 and fabF [F604_RS0107730] | -
3OAR15M16: 15-methyl-3-oxo-hexa-decanoyl-ACPNADP+ oxidoreductase | 15-methyl-3-oxo-hexa-decanoyl-ACP + H+ + NADPH <=> 15-methyl-3-hydroxy-hexa-decanoyl-ACP + NADP+ | cytosol | 1.1.1.100 | F604_RS0107640 or fabG [F604_RS0107745] | -
3HAD15M16: 15-methyl-3-hydroxy-hexa-decanoyl-ACP hydro-lyase | 15-methyl-3-hydroxy-hexa-decanoyl-ACP => 15-methyl-trans-hexa-dec-2-enoyl-ACP + H2O | cytosol | 4.2.1.59 | - | -
EAR15M16x: 15-methyl-trans-hexa-dec-2-enoyl-ACPNAD+ oxidoreductase (A-specific) | 15-methyl-trans-hexa-dec-2-enoyl-ACP + H+ + NADH => 15-methyl-hexa-decanoyl-ACP + NAD+ | cytosol | 1.3.1.9 | F604_RS0103275 | -
3OAS4M3O6: 4-methyl-3-oxo-hexanoyl-ACPmalonyl-[acyl-carrier-protein] C-acyltransferase (decarboxylating) | 2-methylbutanoyl-ACP,2-methylbutyryl-ACP + H+ + Malonyl-[acyl-carrier protein] => 4-methyl-3-oxo-hexanoyl-ACP + acyl carrier protein + CO2 | cytosol | 2.3.1.41 | fabF [F604_RS0107730] and F604_RS0107755 | -
3OAR4M6: 4-methyl-3-oxo-hexanoyl-ACPNADP+ oxidoreductase | 4-methyl-3-oxo-hexanoyl-ACP + H+ + NADPH <=> 4-methyl-3-hydroxy-hexanoyl-ACP + NADP+ | cytosol | 1.1.1.100 | fabG [F604_RS0107745] or F604_RS0107640 | -
3HAD4M6: 4-methyl-3-hydroxy-hexanoyl-ACP hydro-lyase | 4-methyl-3-hydroxy-hexanoyl-ACP => 4-methyl-trans-hex-2-enoyl-ACP + H2O | cytosol | 4.2.1.59 | - | -
EAR4M6x: 4-methyl-trans-hex-2-enoyl-ACPNAD+ oxidoreductase (A-specific) | 4-methyl-trans-hex-2-enoyl-ACP + H+ + NADH => 4-methyl-hexanoyl-ACP + NAD+ | cytosol | 1.3.1.9 | F604_RS0103275 | -
3OAS4M6: 4-methyl-hexanoyl-ACPmalonyl-[acyl-carrier-protein] C-acyltransferase (decarboxylating) | 4-methyl-hexanoyl-ACP + H+ + Malonyl-[acyl-carrier protein] => 6-methyl-3-oxo-octanoyl-ACP + acyl carrier protein + CO2 | cytosol | 2.3.1.41 | F604_RS0107755 and fabF [F604_RS0107730] | -
3OAR6M8: 6-methyl-3-oxo-octanoyl-ACPNADP+ oxidoreductase | 6-methyl-3-oxo-octanoyl-ACP + H+ + NADPH <=> 6-methyl-3-hydroxy-octanoyl-ACP + NADP+ | cytosol | 1.1.1.100 | F604_RS0107640 or fabG [F604_RS0107745] | -
3HAD6M8: 6-methyl-3-hydroxy-octanoyl-ACP hydro-lyase | 6-methyl-3-hydroxy-octanoyl-ACP => 6-methyl-trans-oct-2-enoyl-ACP + H2O | cytosol | 4.2.1.59 | - | -
EAR6M8x: 6-methyl-trans-oct-2-enoyl-ACPNAD+ oxidoreductase (A-specific) | 6-methyl-trans-oct-2-enoyl-ACP + H+ + NADH => 6-methyl-octanoyl-ACP + NAD+ | cytosol | 1.3.1.9 | F604_RS0103275 | -
3OAS6M8: 6-methyl-octanoyl-ACPmalonyl-[acyl-carrier-protein] C-acyltransferase (decarboxylating) | 6-methyl-octanoyl-ACP + H+ + Malonyl-[acyl-carrier protein] => 8-methyl-3-oxo-decanoyl-ACP + acyl carrier protein + CO2 | cytosol | 2.3.1.41 | fabF [F604_RS0107730] and F604_RS0107755 | -
3OAR8M10: 8-methyl-3-oxo-decanoyl-ACPNADP+ oxidoreductase | 8-methyl-3-oxo-decanoyl-ACP + H+ + NADPH <=> 8-methyl-3-hydroxy-decanoyl-ACP + NADP+ | cytosol | 1.1.1.100 | fabG [F604_RS0107745] or F604_RS0107640 | -
3HAD8M10: 8-methyl-3-hydroxy-decanoyl-ACP hydro-lyase | 8-methyl-3-hydroxy-decanoyl-ACP => 8-methyl-trans-dec-2-enoyl-ACP + H2O | cytosol | 4.2.1.59 | - | -
EAR8M10x: 8-methyl-trans-dec-2-enoyl-ACPNAD+ oxidoreductase (A-specific) | 8-methyl-trans-dec-2-enoyl-ACP + H+ + NADH => 8-methyl-decanoyl-ACP + NAD+ | cytosol | 1.3.1.9 | F604_RS0103275 | -
3OAS8M10: 8-methyl-decanoyl-ACPmalonyl-[acyl-carrier-protein] C-acyltransferase (decarboxylating) | 8-methyl-decanoyl-ACP + H+ + Malonyl-[acyl-carrier protein] => 10-methyl-3-oxo-dodecanoyl-ACP + acyl carrier protein + CO2 | cytosol | 2.3.1.41 | F604_RS0107755 and fabF [F604_RS0107730] | -
3OAR10M12: 10-methyl-3-oxo-dodecanoyl-ACPNADP+ oxidoreductase | 10-methyl-3-oxo-dodecanoyl-ACP + H+ + NADPH <=> 10-methyl-3-hydroxy-dodecanoyl-ACP + NADP+ | cytosol | 1.1.1.100 | fabG [F604_RS0107745] or F604_RS0107640 | -
3HAD10M12: 10-methyl-3-hydroxy-dodecanoyl-ACP hydro-lyase | 10-methyl-3-hydroxy-dodecanoyl-ACP => 10-methyl-trans-dodec-2-enoyl-ACP + H2O | cytosol | 4.2.1.59 | - | -
EAR10M12x: 10-methyl-trans-dodec-2-enoyl-ACPNAD+ oxidoreductase (A-specific) | 10-methyl-trans-dodec-2-enoyl-ACP + H+ + NADH => 10-methyl-dodecanoyl-ACP + NAD+ | cytosol | 1.3.1.9 | F604_RS0103275 | -
3OAS10M12: 10-methyl-dodecanoyl-ACPmalonyl-[acyl-carrier-protein] C-acyltransferase (decarboxylating) | 10-methyl-dodecanoyl-ACP + H+ + Malonyl-[acyl-carrier protein] => 12-methyl-3-oxo-tetra-decanoyl-ACP + acyl carrier protein + CO2 | cytosol | 2.3.1.41 | fabF [F604_RS0107730] and F604_RS0107755 | -
3OAR12M14: 12-methyl-3-oxo-tetra-decanoyl-ACPNADP+ oxidoreductase | 12-methyl-3-oxo-tetra-decanoyl-ACP + H+ + NADPH <=> 12-methyl-3-hydroxy-tetra-decanoyl-ACP + NADP+ | cytosol | 1.1.1.100 | F604_RS0107640 or fabG [F604_RS0107745] | -
3HAD12M14: 12-methyl-3-hydroxy-tetra-decanoyl-ACP hydro-lyase | 12-methyl-3-hydroxy-tetra-decanoyl-ACP => 12-methyl-trans-tetra-dec-2-enoyl-ACP + H2O | cytosol | 4.2.1.59 | - | -
EAR12M14x: 12-methyl-trans-tetra-dec-2-enoyl-ACPNAD+ oxidoreductase (A-specific) | 12-methyl-trans-tetra-dec-2-enoyl-ACP + H+ + NADH => 12-methyl-tetra-decanoyl-ACP + NAD+ | cytosol | 1.3.1.9 | F604_RS0103275 | -
3OAS12M14: 12-methyl-tetra-decanoyl-ACPmalonyl-[acyl-carrier-protein] C-acyltransferase (decarboxylating) | 12-methyl-tetra-decanoyl-ACP + H+ + Malonyl-[acyl-carrier protein] => 14-methyl-3-oxo-hexa-decanoyl-ACP + acyl carrier protein + CO2 | cytosol | 2.3.1.41 | F604_RS0107755 and fabF [F604_RS0107730] | -
3OAR14M16: 14-methyl-3-oxo-hexa-decanoyl-ACPNADP+ oxidoreductase | 14-methyl-3-oxo-hexa-decanoyl-ACP + H+ + NADPH <=> 14-methyl-3-hydroxy-hexa-decanoyl-ACP + NADP+ | cytosol | 1.1.1.100 | fabG [F604_RS0107745] or F604_RS0107640 | -
3HAD14M16: 14-methyl-3-hydroxy-hexa-decanoyl-ACP hydro-lyase | 14-methyl-3-hydroxy-hexa-decanoyl-ACP => 14-methyl-trans-hexa-dec-2-enoyl-ACP + H2O | cytosol | 4.2.1.59 | - | -
EAR14M16x: 14-methyl-trans-hexa-dec-2-enoyl-ACPNAD+ oxidoreductase (A-specific) | 14-methyl-trans-hexa-dec-2-enoyl-ACP + H+ + NADH => 14-methyl-hexa-decanoyl-ACP + NAD+ | cytosol | 1.3.1.9 | F604_RS0103275 | -
EAR100x: enoyl-[acyl-carrier-protein] reductase (NADH) (n-C10:0) | H+ + NADH + trans-Dec-2-enoyl-[acyl-carrier protein] => Decanoyl-ACP (n-C10:0ACP) + NAD+ | cytosol | 1.3.1.9 | F604_RS0103275 | -
3OAS120: 3-oxoacyl-[acyl-carrier-protein] synthase (n-C12:0) | Decanoyl-ACP (n-C10:0ACP) + H+ + Malonyl-[acyl-carrier protein] => 3-Oxododecanoyl-[acyl-carrier protein] + acyl carrier protein + CO2 | cytosol | 2.3.1.41 | fabF [F604_RS0107730] and F604_RS0107755 | -
3OAR120: 3-oxoacyl-[acyl-carrier-protein] reductase (n-C12:0) | 3-Oxododecanoyl-[acyl-carrier protein] + H+ + NADPH <=> (R)-3-Hydroxydodecanoyl-[acyl-carrier protein] + NADP+ | cytosol | 1.1.1.100 | F604_RS0107640 or fabG [F604_RS0107745] | -
EAR10M11x: 10-methyl-trans-undec-2-enoyl-ACPNAD+ oxidoreductase (A-specific) | 10-methyl-trans-undec-2-enoyl-ACP + H+ + NADH => 10-methyl-undecanoyl-ACP + NAD+ | cytosol | 1.3.1.9 | F604_RS0103275 | -
3OAS10M11: 10-methyl-undecanoyl-ACPmalonyl-[acyl-carrier-protein] C-acyltransferase (decarboxylating) | 10-methyl-undecanoyl-ACP + H+ + Malonyl-[acyl-carrier protein] => 12-methyl-3-oxo-tridecanoyl-ACP + acyl carrier protein + CO2 | cytosol | 2.3.1.41 | fabF [F604_RS0107730] and F604_RS0107755 | -
3OAR12M13: 12-methyl-3-oxo-tridecanoyl-ACPNADP+ oxidoreductase | 12-methyl-3-oxo-tridecanoyl-ACP + H+ + NADPH <=> 12-methyl-3-hydroxy-tridecanoyl-ACP + NADP+ | cytosol | 1.1.1.100 | F604_RS0107640 or fabG [F604_RS0107745] | -
EAR120x: enoyl-[acyl-carrier-protein] reductase (NADH) (n-C12:0) | H+ + NADH + trans-Dodec-2-enoyl-[acyl-carrier protein] => Dodecanoyl-ACP (n-C12:0ACP) + NAD+ | cytosol | 1.3.1.9 | F604_RS0103275 | -
3OAS140: 3-oxoacyl-[acyl-carrier-protein] synthase (n-C14:0) | Dodecanoyl-ACP (n-C12:0ACP) + H+ + Malonyl-[acyl-carrier protein] => 3-Oxotetradecanoyl-[acyl-carrier protein] + acyl carrier protein + CO2 | cytosol | 2.3.1.41 | F604_RS0107755 and fabF [F604_RS0107730] | -
3OAR140: 3-oxoacyl-[acyl-carrier-protein] reductase (n-C14:0) | 3-Oxotetradecanoyl-[acyl-carrier protein] + H+ + NADPH <=> (R)-3-Hydroxytetradecanoyl-[acyl-carrier protein] + NADP+ | cytosol | 1.1.1.100 | fabG [F604_RS0107745] or F604_RS0107640 | -
EAR12M13x: 12-methyl-trans-tridec-2-enoyl-ACPNAD+ oxidoreductase (A-specific) | 12-methyl-trans-tridec-2-enoyl-ACP + H+ + NADH => 12-methyl-tridecanoyl-ACP + NAD+ | cytosol | 1.3.1.9 | F604_RS0103275 | -
3OAS12M13: 12-methyl-tridecanoyl-ACPmalonyl-[acyl-carrier-protein] C-acyltransferase (decarboxylating) | 12-methyl-tridecanoyl-ACP + H+ + Malonyl-[acyl-carrier protein] => 14-methyl-3-oxo-pentadecanoyl-ACP + acyl carrier protein + CO2 | cytosol | 2.3.1.41 | fabF [F604_RS0107730] and F604_RS0107755 | -
3OAR14M15: 14-methyl-3-oxo-pentadecanoyl-ACPNADP+ oxidoreductase | 14-methyl-3-oxo-pentadecanoyl-ACP + H+ + NADPH <=> 14-methyl-3-hydroxy-pentadecanoyl-ACP + NADP+ | cytosol | 1.1.1.100 | F604_RS0107640 or fabG [F604_RS0107745] | -
EAR140x: enoyl-[acyl-carrier-protein] reductase (NADH) (n-C14:0) | H+ + NADH + trans-Tetradec-2-enoyl-[acyl-carrier protein] => Myristoyl-ACP (n-C14:0ACP) + NAD+ | cytosol | 1.3.1.9 | F604_RS0103275 | -
3OAS160: 3-oxoacyl-[acyl-carrier-protein] synthase (n-C16:0) | H+ + Malonyl-[acyl-carrier protein] + Myristoyl-ACP (n-C14:0ACP) => 3-Oxohexadecanoyl-[acyl-carrier protein] + acyl carrier protein + CO2 | cytosol | 2.3.1.41 | F604_RS0107755 and fabF [F604_RS0107730] | -
3OAR160: 3-oxoacyl-[acyl-carrier-protein] reductase (n-C16:0) | 3-Oxohexadecanoyl-[acyl-carrier protein] + H+ + NADPH <=> R-3-hydroxypalmitoyl-[acyl-carrier protein] + NADP+ | cytosol | 1.1.1.100 | fabG [F604_RS0107745] or F604_RS0107640 | -
EAR14M15x: 14-methyl-trans-pentadec-2-enoyl-ACPNAD+ oxidoreductase (A-specific) | 14-methyl-trans-pentadec-2-enoyl-ACP + H+ + NADH => 14-methyl-pentadecanoyl-ACP + NAD+ | cytosol | 1.3.1.9 | F604_RS0103275 | -
EAR160x: enoyl-[acyl-carrier-protein] reductase (NADH) (n-C16:0) | H+ + NADH + trans-Hexadec-2-enoyl-[acyl-carrier protein] => NAD+ + Palmitoyl-ACP (n-C16:0ACP) | cytosol | 1.3.1.9 | F604_RS0103275 | -
3OAS180: 3-oxoacyl-[acyl-carrier-protein] synthase (n-C18:0) | H+ + Malonyl-[acyl-carrier protein] + Palmitoyl-ACP (n-C16:0ACP) => 3-Oxooctadecanoyl-[acyl-carrier protein] + acyl carrier protein + CO2 | cytosol | 2.3.1.41 | F604_RS0107755 and fabF [F604_RS0107730] | -
3OAR180: 3-oxoacyl-[acyl-carrier-protein] reductase (n-C18:0) | 3-Oxooctadecanoyl-[acyl-carrier protein] + H+ + NADPH <=> (R)-3-Hydroxyoctadecanoyl-[acyl-carrier protein] + NADP+ | cytosol | 1.1.1.100 | F604_RS0107640 or fabG [F604_RS0107745] | -
EAR180x: enoyl-[acyl-carrier-protein] reductase (NADH) (n-C18:0) | H+ + NADH + trans-octadec-2-enoyl-[acyl-carrier protein] => NAD+ + Octadecanoyl-ACP (n-C18:0ACP) | cytosol | 1.3.1.9 | F604_RS0103275 | -
EAR40x: enoyl-[acyl-carrier-protein] reductase (NADH) (n-C4:0) | But-2-enoyl-[acyl-carrier protein] + H+ + NADH => Butyryl-ACP (n-C4:0ACP) + NAD+ | cytosol | 1.3.1.9 | F604_RS0103275 | -
3OAS60: 3-oxoacyl-[acyl-carrier-protein] synthase (n-C6:0) | Butyryl-ACP (n-C4:0ACP) + H+ + Malonyl-[acyl-carrier protein] => 3-Oxohexanoyl-[acyl-carrier protein] + acyl carrier protein + CO2 | cytosol | 2.3.1.41 | F604_RS0107755 and fabF [F604_RS0107730] | -
3OAR60: 3-oxoacyl-[acyl-carrier-protein] reductase (n-C6:0) | 3-Oxohexanoyl-[acyl-carrier protein] + H+ + NADPH <=> (R)-3-Hydroxyhexanoyl-[acyl-carrier protein] + NADP+ | cytosol | 1.1.1.100 | F604_RS0107640 or fabG [F604_RS0107745] | -
EAR4M5x: 4-methyl-trans-pent-2-enoyl-ACPNAD+ oxidoreductase (A-specific) | 4-methyl-trans-pent-2-enoyl-ACP + H+ + NADH => 4-methyl-pentanoyl-ACP + NAD+ | cytosol | 1.3.1.9 | F604_RS0103275 | -
3OAS4M5: 4-methyl-pentanoyl-ACPmalonyl-[acyl-carrier-protein] C-acyltransferase (decarboxylating) | 4-methyl-pentanoyl-ACP + H+ + Malonyl-[acyl-carrier protein] => 6-methyl-3-oxo-heptanoyl-ACP + acyl carrier protein + CO2 | cytosol | 2.3.1.41 | fabF [F604_RS0107730] and F604_RS0107755 | -
3OAR6M7: 6-methyl-3-oxo-heptanoyl-ACPNADP+ oxidoreductase | 6-methyl-3-oxo-heptanoyl-ACP + H+ + NADPH <=> 6-methyl-3-hydroxy-heptanoyl-ACP + NADP+ | cytosol | 1.1.1.100 | F604_RS0107640 or fabG [F604_RS0107745] | -
EAR60x: enoyl-[acyl-carrier-protein] reductase (NADH) (n-C6:0) | H+ + NADH + trans-Hex-2-enoyl-[acyl-carrier protein] => Hexanoyl-ACP (n-C6:0ACP) + NAD+ | cytosol | 1.3.1.9 | F604_RS0103275 | -
3OAS80: 3-oxoacyl-[acyl-carrier-protein] synthase (n-C8:0) | H+ + Hexanoyl-ACP (n-C6:0ACP) + Malonyl-[acyl-carrier protein] => 3-Oxooctanoyl-[acyl-carrier protein] + acyl carrier protein + CO2 | cytosol | 2.3.1.41 | fabF [F604_RS0107730] and F604_RS0107755 | -
3OAR80: 3-oxoacyl-[acyl-carrier-protein] reductase (n-C8:0) | 3-Oxooctanoyl-[acyl-carrier protein] + H+ + NADPH <=> (R)-3-Hydroxyoctanoyl-[acyl-carrier protein] + NADP+ | cytosol | 1.1.1.100 | fabG [F604_RS0107745] or F604_RS0107640 | -
EAR6M7x: 6-methyl-trans-hept-2-enoyl-ACPNAD+ oxidoreductase (A-specific) | 6-methyl-trans-hept-2-enoyl-ACP + H+ + NADH => 6-methyl-heptanoyl-ACP + NAD+ | cytosol | 1.3.1.9 | F604_RS0103275 | -
3OAS6M7: 6-methyl-heptanoyl-ACPmalonyl-[acyl-carrier-protein] C-acyltransferase (decarboxylating) | 6-methyl-heptanoyl-ACP + H+ + Malonyl-[acyl-carrier protein] => 8-methyl-3-oxo-nonanoyl-ACP + acyl carrier protein + CO2 | cytosol | 2.3.1.41 | fabF [F604_RS0107730] and F604_RS0107755 | -
3OAR8M9: 8-methyl-3-oxo-nonanoyl-ACPNADP+ oxidoreductase | 8-methyl-3-oxo-nonanoyl-ACP + H+ + NADPH <=> 8-methyl-3-hydroxy-nonanoyl-ACP + NADP+ | cytosol | 1.1.1.100 | fabG [F604_RS0107745] or F604_RS0107640 | -
EAR80x: enoyl-[acyl-carrier-protein] reductase (NADH) (n-C8:0) | H+ + NADH + trans-Oct-2-enoyl-[acyl-carrier protein] => NAD+ + Octanoyl-ACP (n-C8:0ACP) | cytosol | 1.3.1.9 | F604_RS0103275 | -
3OAS100: 3-oxoacyl-[acyl-carrier-protein] synthase (n-C10:0) | H+ + Malonyl-[acyl-carrier protein] + Octanoyl-ACP (n-C8:0ACP) => 3-Oxodecanoyl-[acyl-carrier protein] + acyl carrier protein + CO2 | cytosol | 2.3.1.41 | fabF [F604_RS0107730] and F604_RS0107755 | -
3OAR100: 3-oxoacyl-[acyl-carrier-protein] reductase (n-C10:0) | 3-Oxodecanoyl-[acyl-carrier protein] + H+ + NADPH <=> (R)-3-Hydroxydecanoyl-[acyl-carrier protein] + NADP+ | cytosol | 1.1.1.100 | F604_RS0107640 or fabG [F604_RS0107745] | -
EAR8M9x: 8-methyl-trans-non-2-enoyl-ACPNAD+ oxidoreductase (A-specific) | 8-methyl-trans-non-2-enoyl-ACP + H+ + NADH => 8-methyl-nonanoyl-ACP + NAD+ | cytosol | 1.3.1.9 | F604_RS0103275 | -
3OAS8M9: 8-methyl-nonanoyl-ACPmalonyl-[acyl-carrier-protein] C-acyltransferase (decarboxylating) | 8-methyl-nonanoyl-ACP + H+ + Malonyl-[acyl-carrier protein] => 10-methyl-3-oxo-undecanoyl-ACP + acyl carrier protein + CO2 | cytosol | 2.3.1.41 | fabF [F604_RS0107730] and F604_RS0107755 | -
3OAR10M11: 10-methyl-3-oxo-undecanoyl-ACPNADP+ oxidoreductase | 10-methyl-3-oxo-undecanoyl-ACP + H+ + NADPH <=> 10-methyl-3-hydroxy-undecanoyl-ACP + NADP+ | cytosol | 1.1.1.100 | fabG [F604_RS0107745] or F604_RS0107640 | -
ECOAH12: 3-hydroxyacyl-CoA dehydratase (3-hydroxyisobutyryl-CoA) | 2-Methylprop-2-enoyl-CoA + H2O => (S)-3-Hydroxyisobutyryl-CoA | cytosol | 4.2.1.17 | F604_RS0102220 or F604_RS0105315 or F604_RS0103290 or F604_RS0100965 | -
ECOAH9: 2-Methylprop-2-enoyl-CoA (2-Methylbut-2-enoyl-CoA) | 2-methylcrotonoyl-CoA(4-) + H2O <=> (2S,3S)-3-hydroxy-2-methylbutanoyl-CoA(4-) | cytosol | 4.2.1.17 | (F604_RS0102220 or F604_RS0100965 or F604_RS0105315 or F604_RS0103290) or F604_RS0101945 | -
HACD9: 3-hydroxyacyl-CoA dehydrogenase (2-Methylacetoacetyl-CoA) | (2S,3S)-3-hydroxy-2-methylbutanoyl-CoA(4-) + NAD+ <=> 2-methylacetoacetyl-CoA(4-) + H+ + NADH | cytosol | 1.1.1.35 | F604_RS0101945 and F604_RS0101945 | -
FACOAL140i: Fatty-Acid- Coenzyme A Ligase (Tetradecanoate) | ATP + CoA + tetradecanoate (n-C14:0) => AMP + Diphosphate + Tetradecanoyl-CoA (n-C14:0CoA) | cytosol | 6.2.1.3 | F604_RS0102295 or F604_RS0103875 or F604_RS0102210 | -
FACOAL160i: C160 Fatty Acid Activation | ATP + CoA + Hexadecanoate (n-C16:0) => AMP + Palmitoyl-CoA (n-C16:0CoA) + Diphosphate | cytosol | 6.2.1.3 | F604_RS0102210 or F604_RS0103875 or F604_RS0102295 | -
FACOAL161: Fatty-Acid- Coenzyme A Ligase (Hexadecenoate) | ATP + CoA + Hexadecenoate (n-C16:1) <=> AMP + Hexadecenoyl-CoA (n-C16:1CoA) + Diphosphate | cytosol | - | F604_RS0102295 or F604_RS0103875 or F604_RS0102210 | -
FACOAL180i: C180 Fatty Acid Activation | ATP + CoA + octadecanoate (n-C18:0) => AMP + Diphosphate + Stearoyl-CoA (n-C18:0CoA) | cytosol | 6.2.1.3 | F604_RS0103875 or F604_RS0102210 or F604_RS0102295 | -
FACOAL181i: C181 Fatty Acid Activation | ATP + CoA + octadecenoate (n-C18:1) => AMP + Octadecenoyl-CoA (n-C18:1CoA) + Diphosphate | cytosol | 6.2.1.3 | F604_RS0103875 or F604_RS0102210 or F604_RS0102295 | -
FACOALAI15: fatty-acid--CoA ligase (ANTEISO15) | ATP + CoA + Fatty acid (Anteiso-C15:0) <=> fa4coa,Anteiso-C15:0 CoA Anteisopentadecanoyl-CoA + AMP + Diphosphate | cytosol | 6.2.1.3 | F604_RS0103875 or F604_RS0102210 or F604_RS0102295 | -
FACOALAI17: fatty-acid--CoA ligase (ANTEISO17) | ATP + CoA + Fatty acid (Anteiso-C17:0) <=> fa12coa,Anteiso-C17:0 CoA Anteisoheptadecanoyl-CoA + AMP + Diphosphate | cytosol | 6.2.1.3 | F604_RS0103875 or F604_RS0102210 or F604_RS0102295 | -
FACOALI14: fatty-acid--CoA ligase (ISO14) | ATP + CoA + Fatty acid (Iso-C14:0) <=> AMP + fa1coa,Iso-C14:0 CoA Isotetradecanoyl-CoA + Diphosphate | cytosol | 6.2.1.3 | F604_RS0103875 or F604_RS0102210 or F604_RS0102295 | -
FACOALI15: fatty-acid--CoA ligase (ISO15) | ATP + CoA + Fatty acid (Iso-C15:0) <=> AMP + fa3coa,Iso-C15:0 CoA Isopentadecanoyl-CoA + Diphosphate | cytosol | 6.2.1.3 | F604_RS0103875 or F604_RS0102210 or F604_RS0102295 | -
FACOALI16: fatty-acid--CoA ligase (ISO16) | ATP + CoA + Fatty acid (iso-C16:0) <=> AMP + fa6coa,Iso-C16:0 CoA Isohexadecanoyl-CoA + Diphosphate | cytosol | 6.2.1.3 | F604_RS0102295 or F604_RS0102210 or F604_RS0103875 | -
FACOALI17: fatty-acid--CoA ligase (ISO17) | ATP + CoA + Fatty acid (Iso-C17:0) <=> AMP + fa11coa, Iso-C17:0 CoA Isoheptadecanoyl-CoA + Diphosphate | cytosol | 6.2.1.3 | F604_RS0102295 or F604_RS0103875 or F604_RS0102210 | -
HACD1: 3-hydroxyacyl-CoA dehydrogenase (acetoacetyl-CoA) | Acetoacetyl-CoA + H+ + NADH <=> (S)-3-hydroxybutanoyl-CoA(4-) + NAD+ | cytosol | 1.1.1.35 | F604_RS0101945 and F604_RS0101945 | -
ECOAH1: 3-hydroxyacyl-CoA dehydratase (3-hydroxybutanoyl-CoA) | (S)-3-hydroxybutanoyl-CoA(4-) <=> crotonoyl-CoA(4-) + H2O | cytosol | 4.2.1.17 | F604_RS0100965 or F604_RS0105315 or F604_RS0103290 or F604_RS0102220 | -
HACD2: 3-hydroxyacyl-CoA dehydrogenase (3-oxohexanoyl-CoA) | 3-Oxohexanoyl-CoA + H+ + NADH <=> (S)-3-Hydroxyhexanoyl-CoA + NAD+ | cytosol | 1.1.1.35 | F604_RS0101945 and F604_RS0101945 | -
HACD3: 3-hydroxyacyl-CoA dehydrogenase (3-oxooctanoyl-CoA) | 3-Oxooctanoyl-CoA + H+ + NADH <=> (S)-3-Hydroxyoctanoyl-CoA + NAD+ | cytosol | 1.1.1.35 | F604_RS0101945 and F604_RS0101945 | -
ECOAH3: 3-hydroxyacyl-CoA dehydratase (3-hydroxyoctanoyl-CoA) | (S)-3-Hydroxyoctanoyl-CoA <=> H2O + trans-Oct-2-enoyl-CoA | cytosol | 4.2.1.17 | F604_RS0105315 or F604_RS0103290 or F604_RS0100965 or F604_RS0102220 | -
HACD4: 3-hydroxyacyl-CoA dehydrogenase (3-oxodecanoyl-CoA) | 3-Oxodecanoyl-CoA + H+ + NADH <=> (S)-3-Hydroxydecanoyl-CoA + NAD+ | cytosol | 1.1.1.35 | F604_RS0101945 and F604_RS0101945 | -
ECOAH4: 3-hydroxyacyl-CoA dehydratase (3-hydroxydecanoyl-CoA) | (S)-3-Hydroxydecanoyl-CoA <=> trans-Dec-2-enoyl-CoA + H2O | cytosol | 4.2.1.17 | F604_RS0100965 or F604_RS0105315 or F604_RS0103290 or F604_RS0102220 | -
HACD5: 3-hydroxyacyl-CoA dehydrogenase (3-oxododecanoyl-CoA) | 3-Oxododecanoyl-CoA + H+ + NADH <=> (S)-3-Hydroxydodecanoyl-CoA + NAD+ | cytosol | 1.1.1.35 | F604_RS0101945 and F604_RS0101945 | -
ECOAH5: 3-hydroxyacyl-CoA dehydratase (3-hydroxydodecanoyl-CoA) | (S)-3-Hydroxydodecanoyl-CoA <=> trans-Dodec-2-enoyl-CoA + H2O | cytosol | 4.2.1.17 | F604_RS0102220 or F604_RS0105315 or F604_RS0103290 or F604_RS0100965 | -
HACD6: 3-hydroxyacyl-CoA dehydrogenase (3-oxotetradecanoyl-CoA) | 3-Oxotetradecanoyl-CoA + H+ + NADH <=> (S)-3-Hydroxytetradecanoyl-CoA + NAD+ | cytosol | 1.1.1.35 | F604_RS0101945 and F604_RS0101945 | -
ECOAH6: 3-hydroxyacyl-CoA dehydratase (3-hydroxytetradecanoyl-CoA) | (S)-3-Hydroxytetradecanoyl-CoA <=> H2O + trans-Tetradec-2-enoyl-CoA | cytosol | 4.2.1.17 | F604_RS0103290 or F604_RS0105315 or F604_RS0100965 or F604_RS0102220 | -
HACD7: 3-hydroxyacyl-CoA dehydrogenase (3-oxohexadecanoyl-CoA) | 3-oxopalmitoyl-CoA(4-) + H+ + NADH <=> (S)-3-Hydroxyhexadecanoyl-CoA + NAD+ | cytosol | 1.1.1.35 | F604_RS0101945 and F604_RS0101945 | -
ECOAH7: 3-hydroxyacyl-CoA dehydratase (3-hydroxyhexadecanoyl-CoA) | (S)-3-Hydroxyhexadecanoyl-CoA <=> H2O + trans-Hexadec-2-enoyl-CoA | cytosol | 4.2.1.17 | F604_RS0105315 or F604_RS0103290 or F604_RS0100965 or F604_RS0102220 | -
HADPCOADH3: 3-hydroxyadipyl-CoA dehydrogenase (NADH) | (3S)-3-Hydroxyadipyl-CoA + NAD+ => H+ + NADH + 3-Oxoadipyl-CoA | cytosol | 1.1.1.35 | F604_RS0101945 and F604_RS0101945 | -
KAS14: beta-ketoacyl-ACP synthase | Acetyl-ACP + H+ + Malonyl-[acyl-carrier protein] => acyl carrier protein + Acetoacetyl-ACP + CO2 | cytosol | 2.3.1.41 | fabF [F604_RS0107730] and F604_RS0107755 | -
3OAR40: 3-oxoacyl-[acyl-carrier-protein] reductase (n-C4:0) | Acetoacetyl-ACP + H+ + NADPH <=> (3R)-3-Hydroxyacyl-[acyl-carrier protein] + NADP+ | cytosol | 1.1.1.100 | fabG [F604_RS0107745] or F604_RS0107640 | -